# Phenylalanine, tyrosine and tryptophan biosynthesis - Leptospirillum ferriphilum YSK
KEGG pathway lfp00400
Organism: Leptospirillum ferriphilum YSK (Prokaryotes > Bacteria > Nitrospirota > Leptospirillum)
Projected from a reference pathway through KEGG orthologs, so not all of it need apply to this organism.
Class: Metabolism > Amino acid metabolism

Tryptophan biosynthesis, chorismate => tryptophan (module M00023, complete in this genome):
1) Chorismate => Anthranilate. Chorismate + Ammonia <=> Anthranilate + Pyruvate + H2O (R00985, EC 4.1.3.27). Catalysed by anthranilate synthase component I: Y981_09915; anthranilate synthase component II: Y981_09910. Alternatively: Chorismate + L-Glutamine <=> Anthranilate + Pyruvate + L-Glutamate (R00986, EC 4.1.3.27). Catalysed by anthranilate synthase component I: Y981_09915; anthranilate synthase component II: Y981_09910.
2) Anthranilate <=> N-(5-Phospho-D-ribosyl)anthranilate. N-(5-Phospho-D-ribosyl)anthranilate + Diphosphate <=> Anthranilate + 5-Phospho-alpha-D-ribose 1-diphosphate (R01073, EC 2.4.2.18). Catalysed by anthranilate phosphoribosyltransferase: Y981_09905.
3) N-(5-Phospho-D-ribosyl)anthranilate <=> 1-(2-Carboxyphenylamino)-1-deoxy-D-ribulose 5-phosphate (R03509, EC 5.3.1.24). Catalysed by phosphoribosylanthranilate isomerase: Y981_09895.
4) 1-(2-Carboxyphenylamino)-1-deoxy-D-ribulose 5-phosphate <=> Indoleglycerol phosphate. 1-(2-Carboxyphenylamino)-1-deoxy-D-ribulose 5-phosphate <=> Indoleglycerol phosphate + CO2 + H2O (R03508, EC 4.1.1.48). Catalysed by indole-3-glycerol phosphate synthase: Y981_09900.
5) Indoleglycerol phosphate <=> L-Tryptophan. L-Serine + Indoleglycerol phosphate <=> L-Tryptophan + D-Glyceraldehyde 3-phosphate + H2O (R02722, EC 4.2.1.20). Catalysed by tryptophan synthase alpha chain: Y981_09885; tryptophan synthase beta chain: Y981_09890.

Shikimate pathway, phosphoenolpyruvate + erythrose-4P => chorismate (module M00022, partly present):
1) Phosphoenolpyruvate + D-Erythrose 4-phosphate => 2-Dehydro-3-deoxy-D-arabino-heptonate 7-phosphate. Phosphoenolpyruvate + D-Erythrose 4-phosphate + H2O <=> 2-Dehydro-3-deoxy-D-arabino-heptonate 7-phosphate + Orthophosphate (R01826, EC 2.5.1.54). Catalysed by 3-deoxy-7-phosphoheptulonate synthase: Y981_07170.
2) 2-Dehydro-3-deoxy-D-arabino-heptonate 7-phosphate => 3-Dehydroquinate. 2-Dehydro-3-deoxy-D-arabino-heptonate 7-phosphate <=> 3-Dehydroquinate + Orthophosphate (R03083, EC 4.2.3.4). Catalysed by 3-dehydroquinate synthase: Y981_05280.
3) 3-Dehydroquinate <=> 3-Dehydroshikimate. 3-Dehydroquinate <=> 3-Dehydroshikimate + H2O (R03084, EC 4.2.1.10). Catalysed by 3-dehydroquinate dehydratase II: Y981_07580.
4) 3-Dehydroshikimate <=> Shikimate. Reaction R02413. No gene is listed for this step.
5) Shikimate => Shikimate 3-phosphate. ATP + Shikimate <=> ADP + Shikimate 3-phosphate (R02412, EC 2.7.1.71). Catalysed by shikimate kinase: Y981_05275.
6) Shikimate 3-phosphate <=> 5-O-(1-Carboxyvinyl)-3-phosphoshikimate. Phosphoenolpyruvate + Shikimate 3-phosphate <=> Orthophosphate + 5-O-(1-Carboxyvinyl)-3-phosphoshikimate (R03460, EC 2.5.1.19). Catalysed by 3-phosphoshikimate 1-carboxyvinyltransferase: Y981_07180.
7) 5-O-(1-Carboxyvinyl)-3-phosphoshikimate => Chorismate. 5-O-(1-Carboxyvinyl)-3-phosphoshikimate <=> Chorismate + Orthophosphate (R01714, EC 4.2.3.5). Catalysed by chorismate synthase: Y981_05270.

Tyrosine biosynthesis, chorismate => HPP => tyrosine (module M00025, partly present):
1) Chorismate <=> Prephenate (R01715, EC 5.4.99.5). Catalysed by chorismate mutase / prephenate dehydratase: Y981_07165.
2) Prephenate <=> 3-(4-Hydroxyphenyl)pyruvate. Prephenate + NAD+ <=> 3-(4-Hydroxyphenyl)pyruvate + CO2 + NADH + H+ (R01728, EC 1.3.1.12). Catalysed by prephenate dehydrogenase: Y981_07175.
3) 3-(4-Hydroxyphenyl)pyruvate <=> L-Tyrosine. L-Tyrosine + 2-Oxoglutarate <=> 3-(4-Hydroxyphenyl)pyruvate + L-Glutamate (R00734, EC 2.6.1.1, 2.6.1.9). Catalysed by aspartate aminotransferase: Y981_06145; histidinol-phosphate aminotransferase: Y981_11580.

Further reactions:
* Prephenate => Phenylpyruvate. Prephenate <=> Phenylpyruvate + H2O + CO2 (R01373, EC 4.2.1.51). Catalysed by chorismate mutase / prephenate dehydratase: Y981_07165.
* Phenylpyruvate <=> L-Phenylalanine. L-Phenylalanine + 2-Oxoglutarate <=> Phenylpyruvate + L-Glutamate (R00694, EC 2.6.1.1, 2.6.1.9). Catalysed by aspartate aminotransferase: Y981_06145; histidinol-phosphate aminotransferase: Y981_11580.
* L-Arogenate => L-Phenylalanine. L-Arogenate <=> L-Phenylalanine + H2O + CO2 (R00691, EC 4.2.1.51). Catalysed by chorismate mutase / prephenate dehydratase: Y981_07165.
* Indoleglycerol phosphate <=> Indole. Indoleglycerol phosphate <=> Indole + D-Glyceraldehyde 3-phosphate (R02340, EC 4.2.1.20). Catalysed by tryptophan synthase alpha chain: Y981_09885; tryptophan synthase beta chain: Y981_09890.
* Indole => L-Tryptophan. L-Serine + Indole <=> L-Tryptophan + H2O (R00674, EC 4.2.1.20). Catalysed by tryptophan synthase alpha chain: Y981_09885; tryptophan synthase beta chain: Y981_09890.
* D-Fructose 1,6-bisphosphate => 6-Deoxy-5-ketofructose 1-phosphate. Methylglyoxal + D-Fructose 1,6-bisphosphate <=> D-Glyceraldehyde 3-phosphate + 6-Deoxy-5-ketofructose 1-phosphate (R10049, EC 2.2.1.11). Catalysed by fructose-bisphosphate aldolase / 6-deoxy-5-ketofructose 1-phosphate synthase: Y981_06425.
* D-Fructose 1-phosphate => 6-Deoxy-5-ketofructose 1-phosphate. Methylglyoxal + D-Fructose 1-phosphate <=> D-Glyceraldehyde + 6-Deoxy-5-ketofructose 1-phosphate (R10050, EC 2.2.1.11). Catalysed by fructose-bisphosphate aldolase / 6-deoxy-5-ketofructose 1-phosphate synthase: Y981_06425.

Modules complete in this genome:
* Tryptophan biosynthesis, chorismate => tryptophan (M00023)
